# Cardiolipin Biosynthesis CL(13:0/i-14:0/a-15:0/a-17:0) (SMP0197550)

Organism: Homo sapiens
Category: Metabolic

## Reactions among these elements
1. Dihydroxyacetone phosphate + NADH => Glycerol 3-phosphate + NAD; catalyst: Glycerol-3-phosphate dehydrogenase [NAD(+)], cytoplasmic (GPD1)

## Proteins
Glycerol-3-phosphate dehydrogenase [NAD(+)], cytoplasmic (GPD1, P21695); 1-Acyl-sn-glycerol-3-phosphate acyltransferase epsilon (AGPAT5, Q9NUQ2); Phosphatidate cytidylyltransferase 2 (CDS2, O95674); CDP-diacylglycerol--glycerol-3-phosphate 3-phosphatidyltransferase, mitochondrial (PGS1, Q32NB8); Phosphatidylglycerophosphatase and protein-tyrosine phosphatase 1 (PTPMT1, Q8WUK0); Cardiolipin synthase (CRLS1, Q9UJA2); Glycerol-3-phosphate acyltransferase

## Genes in the diagram
GPAM

## Metabolites
CDP-DG(a-15:0/a-17:0); Coenzyme A; Cytidine monophosphate; Cytidine triphosphate; Dihydroxyacetone phosphate; Glycerol 3-phosphate; Hydrogen Ion; Isotetradecanoyl-CoA; NAD; NADH; PG(16:0/16:0); Phosphate; Pyrophosphate; Tridecanoyl-CoA; Water

## Summary
Cardiolipin (CL) is an important component of the inner mitochondrial membrane where it constitutes about 20% of the total lipid composition. It is essential for the optimal function of numerous enzymes that are involved in mitochondrial energy metabolism (Wikipedia). Cardiolipin biosynthesis occurs mainly in the mitochondria, but there also exists an alternative synthesis route for CDP-diacylglycerol that takes place in the endoplasmic reticulum. This second route may supplement this pathway. All membrane-localized enzymes are coloured dark green in the image. First, dihydroxyacetone phosphate (or glycerone phosphate) from glycolysis is used by the cytosolic enzyme glycerol-3-phosphate dehydrogenase [NAD(+)] to synthesize sn-glycerol 3-phosphate. Second, the mitochondrial outer membrane enzyme glycerol-3-phosphate acyltransferase esterifies an acyl-group to the sn-1 position of sn-glycerol 3-phosphate to form 1-acyl-sn-glycerol 3-phosphate (lysophosphatidic acid or LPA). Third, the enzyme 1-acyl-sn-glycerol-3-phosphate acyltransferase converts LPA into phosphatidic acid (PA or 1,2-diacyl-sn-glycerol 3-phosphate) by esterifying an acyl-group to the sn-2 position of the glycerol backbone. PA is then transferred to the inner mitochondrial membrane to continue cardiolipin synthesis. Fourth, magnesium-dependent phosphatidate cytidylyltransferase catalyzes the conversion of PA into CDP-diacylglycerol. Fifth, CDP-diacylglycerol--glycerol-3-phosphate 3-phosphatidyltransferase synthesizes phosphatidylglycerophosphate (PGP). Sixth, phosphatidylglycerophosphatase and protein-tyrosine phosphatase dephosphorylates PGP to form phosphatidylglycerol (PG). Last, cardiolipin synthase catalyzes the synthesis of cardiolipin by transferring a phosphatidyl group from a second CDP-diacylglycerol to PG. It requires a divalent metal cation cofactor.

## References
PMID 16678169, PMID 21173190, PMID 22409430, PMID 16460752, PMID 24549054, PMID 7772607, PMID 14702039, PMID 17974005